A KEGG organism pathway
Organism: Erwinia sp. Ejp617 (Prokaryotes > Bacteria > Enterobacteria > Erwinia)
Derived from the reference map by orthology, which does not show that the pathway is active here.

## Reactions
* Palmitoyl-CoA => Hexadecanoic acid. Palmitoyl-CoA + H2O <=> CoA + Hexadecanoic acid (R01274, EC 3.1.2.2, 3.1.2.20, 3.1.2.-). Catalysed by acyl-CoA thioesterase I: tesA (EJP617_21720); acyl-CoA thioesterase II: tesB (EJP617_21270); acyl-CoA thioesterase: yciA (EJP617_30300).

The pathway described above: Biosynthesis of unsaturated fatty acids - Erwinia sp. Ejp617
KEGG pathway erj01040
Class: Metabolism > Lipid metabolism
